One subsystem of 394935.39 (emmamglass/ProbioticsAndWomensHealth), a genome-scale metabolic model of Chromobacterium haemolyticum: 42 reactions and 61 genes.
The model file names no subsystems; reactions are grouped by the subsystem or pathway that their identifiers have in BiGG, VMH, KEGG or MetaCyc, so a group may be only a fragment of its pathway.
Identifiers like chae:CH06BL_24520 are KEGG genes, often of other species, which seem to stand in for this genome's matching genes.

1. (S)-4-Amino-5-oxopentanoate 4,5-aminomutase, EC 5.4.3.8
   L-Glutamate1-semialdehyde ⇌ 5-Aminolevulinate  (cytosol)
   Genes: chae:CH06BL_24520 or ess:ATZ33_00080 or kal:KALB_8419 or nfa:NFA_14400 or apre:CNX65_15855 or chae:CH06BL_45080

2. 5-Aminolevulinate hydro-lyase(adding 5-aminolevulinate and, EC 4.2.1.24
   2 5-Aminolevulinate → Porphobilinogen + 2 H2O + H+  (cytosol)
   Genes: chae:CH06BL_09190

3. (4-[2-carboxyethyl]-3-[carboxymethyl]pyrrol-2-yl)methyltransferase (hydrolysing), EC 2.5.1.61, 4.3.1.8
   H2O + 4 Porphobilinogen → 4 NH3 + Hydroxymethylbilane  (cytosol)
   Genes: crz:D1345_21765

4. Hydroxymethylbilane hydro-lyase(cyclizing), EC 4.2.1.75
   Hydroxymethylbilane ⇌ UroporphyrinogenIII + H2O  (cytosol)
   Genes: chae:CH06BL_45160

5. Uroporphyrinogen Methyltransferase, EC 2.1.1.107
   2 S-Adenosyl-L-methionine + UroporphyrinogenIII ⇌ 2 S-Adenosyl-homocysteine + H+ + Precorrin 2  (cytosol)
   Genes: chae:CH06BL_22350 or chae:CH06BL_41010 or xct:J151_02316 or crz:D1345_21775

6. S-Adenosyl-L-methionine:precorrin-3B C17-methyltransferase, EC 2.1.1.131
   Precorrin 3B + S-Adenosyl-L-methionine ⇌ Precorrin 4 + S-Adenosyl-homocysteine + 2 H+  (cytosol)
   Genes: bhan:CGC63_07885

7. precorrin-3B C17-methyltransferase, EC 2.1.1.131
   Cobalt-precorrin 3 + S-Adenosyl-L-methionine ⇌ Cobalt-precorrin 4 + S-Adenosyl-homocysteine + H+  (cytosol)
   Genes: bhan:CGC63_07885

8. S-Adenosyl-L-methionine:precorrin-4 C20-methyltransferase, EC 2.1.1.130
   Precorrin 2 + S-Adenosyl-L-methionine ⇌ Precorrin 3A + S-Adenosyl-homocysteine + H+  (cytosol)
   Genes: chae:CH06BL_22390

9. S-adenosyl-L-methionine:cobalt-factor-II C20-methyltransferase, EC 2.1.1.151
   Cobalt-precorrin 2 + S-Adenosyl-L-methionine ⇌ Cobalt-factor III + S-Adenosyl-homocysteine + H+  (cytosol)
   Genes: chae:CH06BL_22390

10. S-Adenosyl-L-Methionine:Cobalt-Precorrin-5B (C1)-Methyltransferase, EC 2.1.1.195
   Cobalt-precorrin 5B + S-Adenosyl-L-methionine ⇌ Cobalt-precorrin 6 + S-Adenosyl-homocysteine + H+  (cytosol)
   Genes: pth:PTH_0951 or chae:CH06BL_22380 or fpra:CG447_11805 or fpa:FPR_29210

11. S-adenosyl-L-methionine:precorrin-4 C11 methyltransferase, EC 2.1.1.133
   S-Adenosyl-L-methionine + Precorrin 4 ⇌ Precorrin 5 + S-Adenosyl-homocysteine + H+  (cytosol)
   Genes: chae:CH06BL_22400

12. Precorrin-4 C11-Methyltransferase, EC 2.1.1.133
   S-Adenosyl-L-methionine + Cobalt-precorrin 4 ⇌ S-Adenosyl-homocysteine + Cobalt-precorrin 5  (cytosol)
   Genes: chae:CH06BL_22400

13. Cobalt-Precorrin5A Hydrolase, EC 3.7.1.12
   Cobalt-precorrin 5 + H2O ⇌ H+ + Acetaldehyde + Cobalt-precorrin 5B  (cytosol)
   Genes: chae:CH06BL_22410

14. S-Adenosyl-L-methionine:uroporphyrin-III C-methyltransferase, EC 1.3.1.76
   NAD + Precorrin 2 ⇌ NADH + 2 H+ + Sirohydrochlorin  (cytosol)
   Genes: chae:CH06BL_41010

15. Anaerobic Cobalt Chelatase, EC 4.99.1.3
   Co2+ + Sirohydrochlorin ⇌ 2 H+ + Cobalt-precorrin 2  (cytosol)
   Genes: kal:KALB_1452 or lkm:EFP84_20260

16. Sirohydrochlorin Ferrochelatase, EC 4.99.1.4
   Sirohydrochlorin + Fe2+ ⇌ Siroheme + 2 H+  (cytosol)
   Genes: chae:CH06BL_41010

17. Uroporphyrinogen Iii Decarboxylase, EC 4.1.1.37
   4 H+ + UroporphyrinogenIII → 4 CO2 + CoproporphyrinogenIII  (cytosol)
   Genes: crz:D1345_17480

18. Coproporphyrinogen-Iii:S-Adenosyl-L-Methionine Oxidoreductase(Decarboxylating), EC 1.3.98.3, 1.3.99.22
   CoproporphyrinogenIII + 2 S-Adenosyl-L-methionine ⇌ 2 L-Methionine + ProtoporphyrinogenIX + 2 5'-Deoxyadenosine + 2 CO2  (cytosol)
   Genes: chae:CH06BL_35990 or fpla:A4U99_17670 or csr:Cspa_c34350 or sti:Sthe_2394 or mox:DAMO_2121

19. Protoporphyrinogen Oxidase (Ppox), EC 1.3.3.4
   3 O2 + 2 ProtoporphyrinogenIX ⇌ 2 Protoporphyrin + 6 H2O  (cytosol)
   Genes: chae:CH06BL_09010 or kal:KALB_1818 or sfk:KY5_6205

20. Magnesium-protoporphyrin IX chelatase, EC 6.6.1.1
   Mg + H2O + ATP + Protoporphyrin ⇌ Mg-protoporphyrin IX + ADP + Phosphate + 3 H+  (cytosol)
   Genes: chae:CH06BL_22340 or mka:MK0192 or sta:STHERM_c13550

21. FCLT, EC 4.99.1.1
   Protoporphyrin + Fe2+ ⇌ Heme + 2 H+  (cytosol)
   Genes: chae:CH06BL_20210

22. Heme O Biosynthesis, EC 2.5.1.-
   Heme + Farnesyldiphosphate + H2O ⇌ hemeO + PPi + H+  (cytosol)
   Genes: chae:CH06BL_36840 or crz:D1345_21075

23. Coproporphyrinogen Iii Oxidase, EC 1.3.3.3
   O2 + 2 H+ + CoproporphyrinogenIII → 2 H2O + 2 CO2 + ProtoporphyrinogenIX  (cytosol)
   Genes: chae:CH06BL_41680

24. CobT, EC 2.4.2.21
   Dimethylbenzimidazole + Nicotinate ribonucleotide ⇌ Niacin + H+ + alpha-Ribazole 5'-phosphate  (cytosol)
   Genes: bpl:BURPS1106A_1037 or crz:D1345_00745 or haxi:HAALTHF_42550n or bpsa:BBU_1201

25. alpha-ribazole 5-phosphate phosphatase, EC 3.1.3.73
   alpha-Ribazole 5'-phosphate + H2O → alpha-Ribazole + Phosphate  (cytosol)
   Genes: kre:GWK63_00375 or crz:D1345_00740

26. Cobs, EC 2.7.8.26
   Adenosylcobinamide-GDP + alpha-Ribazole ⇌ H+ + GMP + Calomide  (cytosol)
   Genes: chae:CH06BL_01380

27. Atp:Cob(I)Alamin Co-Beta-Adenosyltransferase, EC 2.5.1.17
   Cbl + ATP ⇌ Calomide + Triphosphate  (cytosol)
   Genes: chae:CH06BL_17620 or hau:Haur_1060 or crz:D1345_10945

28. ATP:cobinamide Cobeta-adenosyltransferase, EC 2.5.1.17
   Cobinamide + ATP ⇌ Adenosyl cobinamide + Triphosphate  (cytosol)
   Genes: chae:CH06BL_17620 or hau:Haur_1060 or crz:D1345_10945

29. ATP:cob(I)yrinic acid-a,c-diamide Cobeta-adenosyltransferase, EC 2.5.1.17
   Cob(I)yrinate diamide + ATP ⇌ Adenosyl cobyrinate diamide + Triphosphate  (cytosol)
   Genes: chae:CH06BL_17620 or hau:Haur_1060 or crz:D1345_10945

30. adenosylcobyric acid synthase (glutamine-hydrolysing), EC 6.3.5.10
   4 H2O + 4 ATP + 4 L-Glutamine + Adenosyl cobyrinate diamide ⇌ Adenosylcobyric acid + 4 ADP + 4 Phosphate + 4 L-Glutamate + 4 H+  (cytosol)
   Genes: chae:CH06BL_22280

31. Cobyrinate:L-Glutamine Amido-Ligase (Adp-Forming), EC 6.3.5.11
   Cobyrinate + 2 H2O + 2 ATP + 2 L-Glutamine ⇌ Cob(II)yrinate diamide + 2 ADP + 2 Phosphate + 2 L-Glutamate + 2 H+  (cytosol)
   Genes: chae:CH06BL_22480

32. rxn06887, EC 6.3.5.9
   Hydrogenobyrinate + 2 H2O + 2 ATP + 2 L-Glutamine ⇌ Hydrogenobyrinate diamide + 2 ADP + 2 Phosphate + 2 L-Glutamate + 2 H+  (cytosol)
   Genes: chae:CH06BL_22480

33. Hydrogenobyrinic-Acid-A,C-Diamide:Cobalt Cobalt-Ligase (Adp-Forming), EC 6.6.1.2
   H2O + ATP + Co2+ + Hydrogenobyrinate diamide ⇌ ADP + Phosphate + 5 H+ + Cob(II)yrinate diamide  (cytosol)
   Genes: chae:CH06BL_22330

34. Adenosylcobinamide-Phosphate Synthase, EC 6.3.1.10
   (R)-1-Aminopropan-2-yl phosphate + Adenosylcobyric acid + ATP ⇌ Adenosyl cobinamide phosphate + ADP + Phosphate + H+  (cytosol)
   Genes: thv:ADU37_CDS17790 or chae:CH06BL_22300 or crz:D1345_18605 or chae:CH06BL_22290

35. rxn04413, EC 2.7.1.156
   GTP + Adenosyl cobinamide ⇌ GDP + H+ + Adenosyl cobinamide phosphate  (cytosol)
   Genes: chae:CH06BL_01430

36. Adenosyl cobinamide phosphate guanyltransferase, EC 2.7.7.62
   GTP + Adenosyl cobinamide phosphate ⇌ Adenosylcobinamide-GDP + PPi  (cytosol)
   Genes: chae:CH06BL_01430

37. Adenosyl cobinamide kinase, EC 2.7.1.156
   Adenosyl cobinamide + ATP ⇌ Adenosyl cobinamide phosphate + ADP + H+  (cytosol)
   Genes: chae:CH06BL_01430

38. adenosylcobyric acid:(R)-1-aminopropan-2-ol ligase (ADP-forming), EC 6.3.1.10
   1-Aminopropan-2-ol + ATP + Adenosylcobyric acid ⇌ ADP + Phosphate + H+ + Adenosyl cobinamide  (cytosol)
   Genes: thv:ADU37_CDS17790 or chae:CH06BL_22300 or crz:D1345_18605 or chae:CH06BL_22290

39. Ferroxidase, Iron Ii:Oxygen Oxidoreductase, EC 1.16.3.1
   4 Fe2+ + O2 + 4 H+ ⇌ 4 fe3 + 2 H2O  (cytosol)
   Genes: crz:D1345_05200 or crz:D1345_16695 or vin:AKJ08_2367

40. RXN-10642, EC 4.1.1.37
   UroporphyrinogenI + 4 H+ → CoproporphyrinogenI + 4 CO2  (cytosol)
   Genes: crz:D1345_17480

41. precorrin-8X methylmutase, EC 5.4.1.2, 5.4.99.60
   Cobalt-precorrin 8 ⇌ H+ + Cobyrinate  (cytosol)
   Genes: chae:CH06BL_22370

42. Precorrin 8X 11,12-methylmutase, EC 5.4.1.2, 5.4.99.61
   Precorrin 8 + 3 H+ ⇌ Hydrogenobyrinate  (cytosol)
   Genes: chae:CH06BL_22370

Genes: chae:CH06BL_35990, fpla:A4U99_17670, csr:Cspa_c34350, sti:Sthe_2394, mox:DAMO_2121, chae:CH06BL_24520, ess:ATZ33_00080, kal:KALB_8419, nfa:NFA_14400, apre:CNX65_15855, chae:CH06BL_45080, chae:CH06BL_09010, kal:KALB_1818, sfk:KY5_6205, chae:CH06BL_36840, crz:D1345_21075, kre:GWK63_00375, crz:D1345_00740, chae:CH06BL_09190, bpl:BURPS1106A_1037, crz:D1345_00745, haxi:HAALTHF_42550n, bpsa:BBU_1201, chae:CH06BL_17620, hau:Haur_1060, crz:D1345_10945, crz:D1345_05200, crz:D1345_16695, vin:AKJ08_2367, thv:ADU37_CDS17790, chae:CH06BL_22300, crz:D1345_18605, chae:CH06BL_22290, chae:CH06BL_41680, bhan:CGC63_07885, chae:CH06BL_22480, chae:CH06BL_22390, pth:PTH_0951, chae:CH06BL_22380, fpra:CG447_11805, fpa:FPR_29210, chae:CH06BL_45160, kal:KALB_1452, lkm:EFP84_20260, chae:CH06BL_22340, mka:MK0192, sta:STHERM_c13550, chae:CH06BL_01380, chae:CH06BL_22350, chae:CH06BL_41010, xct:J151_02316, crz:D1345_21775, crz:D1345_21765, chae:CH06BL_22280, chae:CH06BL_01430, chae:CH06BL_22330, chae:CH06BL_22410, chae:CH06BL_22400, chae:CH06BL_20210, crz:D1345_17480, chae:CH06BL_22370

Subsystem: Porphyrin and chlorophyll metabolism